AGORA2 Prevotella amnii CRIS 21A A: Folate metabolism
Organism: Prevotella amnii CRIS 21A A
22 reactions and 15 genes.
Reactions are grouped by the subsystem they have in other AGORA2 strains.

1. 4-amino-4-deoxychorismate synthase, EC 2.6.1.85
   chorismate + L-glutamine => 4-amino-4-deoxychorismate + L-glutamate  (cytoplasm)
   Genes: HMPREF9018_RS01160 or HMPREF9018_RS01160 or HMPREF9018_RS01155
   MetaNetX MNXR30623

2. 4-aminobenzoate synthase, EC 4.1.3.38
   4-amino-4-deoxychorismate => 4-Aminobenzoate + H+ + Pyruvate  (cytoplasm)
   Genes: HMPREF9018_RS04630
   MetaNetX MNXR467

3. dihydropteroate synthase, EC 2.5.1.15
   2-Amino-4-hydroxy-6-hydroxymethyl-7,8-dihydropteridine + 4-Aminobenzoate => Dihydropteroate + H2O  (cytoplasm)
   Genes: folP [HMPREF9018_RS08695]
   MetaNetX MNXR1587

4. dihydrofolate synthase, EC 6.3.2.12
   ATP + Dihydropteroate + L-glutamate => ADP + 7,8-Dihydrofolate + H+ + phosphate  (cytoplasm)
   Genes: HMPREF9018_RS07925 and HMPREF9018_RS07925
   MetaNetX MNXR32670

5. dihydrofolate reductase, EC 1.5.1.3
   7,8-Dihydrofolate + NADP+ <=> Folate + NADPH  (cytoplasm)
   Genes: HMPREF9018_RS05730
   MetaNetX MNXR2269

6. Dihydrofolate Reductase, EC 1.5.1.3
   7,8-Dihydrofolate + H+ + NADPH <=> NADP+ + 5,6,7,8-Tetrahydrofolate  (cytoplasm)
   Genes: HMPREF9018_RS05730
   Rhea 15012; KEGG R00939; MetaNetX MNXR97401

7. TetrahydrofolateL-glutamate gamma-ligase (ADP-forming), EC 6.3.2.17
   ATP + L-glutamate + 5,6,7,8-Tetrahydrofolate => ADP + H+ + phosphate + Tetrahydrofolyl-[Glu](2)  (cytoplasm)
   Genes: HMPREF9018_RS07925 and HMPREF9018_RS07925
   MetaNetX MNXR82872

8. Formate-Tetrahydrofolate Ligase, EC 6.3.2.17
   ATP + Formate + 5,6,7,8-Tetrahydrofolate => 10-Formyltetrahydrofolate + ADP + phosphate  (cytoplasm)
   Genes: HMPREF9018_RS08035
   MetaNetX MNXR2319

9. Folylpolyglutamate Synthetase (10Fthf), EC 6.3.2.17
   10-Formyltetrahydrofolate + ATP + 4 L-glutamate => 10-formyltetrahydrofolate-[Glu](5) + ADP + 3 H2O + H+ + phosphate  (cytoplasm)
   Genes: HMPREF9018_RS07925 and HMPREF9018_RS07925
   MetaNetX MNXR81305

10. Methenyltetrahydrofolate Cyclohydrolase, EC 3.5.4.9
   H2O + 5,10-Methenyltetrahydrofolate <=> 10-Formyltetrahydrofolate + H+  (cytoplasm)
   Genes: HMPREF9018_RS08035 or (folD [HMPREF9018_RS07075] and folD [HMPREF9018_RS07075])
   Rhea 23703; KEGG R01655; MetaNetX MNXR101748

11. Glutamate formiminotransferase (EC 2.1.2.5) @ Glutamate formyltransferase
   5-Formiminotetrahydrofolate + L-glutamate <=> N-Formimidoyl-L-glutamate + H+ + 5,6,7,8-Tetrahydrofolate  (cytoplasm)
   Genes: ftcD [HMPREF9018_RS08735]
   MetaNetX MNXR32839

12. dihydropteroate synthase, EC 2.5.1.15
   2-Amino-4-hydroxy-6-hydroxymethyl-7,8-dihydropteridine diphosphate + 4-Aminobenzoate => Dihydropteroate + Diphosphate  (cytoplasm)
   Genes: folP [HMPREF9018_RS08695]
   MetaNetX MNXR69004

13. alkaline phosphatase (Dihydroneopterin), EC 3.1.3.1
   7,8-dihydroneopterin 3-triphosphate(4-) + 3 H2O => Dihydroneopterin + 2 H+ + 3 phosphate  (cytoplasm)
   Genes: HMPREF9018_RS04360
   MetaNetX MNXR603

14. dihydroneopterin aldolase, EC 4.1.2.25
   Dihydroneopterin => 2-Amino-4-hydroxy-6-hydroxymethyl-7,8-dihydropteridine + glycolaldehyde  (cytoplasm)
   Genes: folB [HMPREF9018_RS07175]
   MetaNetX MNXR1567

15. 2-amino-4-hydroxy-6-hydroxymethyldihydropteridine diphosphokinase, EC 2.7.6.3
   2-Amino-4-hydroxy-6-hydroxymethyl-7,8-dihydropteridine + ATP => 2-Amino-4-hydroxy-6-hydroxymethyl-7,8-dihydropteridine diphosphate + AMP + H+  (cytoplasm)
   Genes: folK [HMPREF9018_RS05735] or HMPREF9018_RS00425
   MetaNetX MNXR55638

16. Meso-diaminopimelate D-dehydrogenase, EC 1.4.1.16
   meso-2,6-Diaminoheptanedioate + H2O + NADP+ <=> H+ + L-2-Amino-6-oxopimelate + NADPH + Ammonium  (cytoplasm)
   Genes: HMPREF9018_RS09250
   MetaNetX MNXR93769

17. methylenetetrahydrofolate reductase NADPH2, EC 1.5.1.20
   5-Methyltetrahydrofolate + NADP+ <=> 2 H+ + 5,10-Methylenetetrahydrofolate + NADPH  (cytoplasm)
   MetaNetX MNXR3645

18. Methylenetetrahydrofolate Dehydrogenase (NADP), EC 1.5.1.5
   5,10-Methylenetetrahydrofolate + NADP+ <=> 5,10-Methenyltetrahydrofolate + NADPH  (cytoplasm)
   Genes: folD [HMPREF9018_RS07075] and folD [HMPREF9018_RS07075]
   Rhea 22815; KEGG R01220; MetaNetX MNXR101749

19. GTP 7, 8-8, 9-Dihydrolase, EC 3.5.4.16
   GTP + H2O => Formamidopyrimidine nucleoside triphosphate  (cytoplasm)
   Genes: folE [HMPREF9018_RS09885]
   MetaNetX MNXR2834

20. Formamidopyrimidine Nucleoside Triphosphate 7, 8-8, 9-Dihydrolase, EC 3.5.4.16
   Formamidopyrimidine nucleoside triphosphate + H2O => 2,5-Diaminopyrimidine nucleoside triphosphate + Formate + H+  (cytoplasm)
   Genes: folE [HMPREF9018_RS09885]
   MetaNetX MNXR85297

21. GTP 7, 8-8, 9-Dihydrolase, EC 3.5.4.16
   2,5-Diaminopyrimidine nucleoside triphosphate => 2,5-Diamino-6-(5-triphosphoryl-3,4-trihydroxy-2-oxopentyl)- amino-4-oxopyrimidine  (cytoplasm)
   Genes: folE [HMPREF9018_RS09885]
   MetaNetX MNXR74388

22. 2-Amino-4-Hydroxy-6- (Erythro-1, 2, 3-Trihydroxypropyl) Dihydropteridine Triphosphate 7, 8-8, 9-Dihydrolase, EC 3.5.4.16
   7,8-dihydroneopterin 3-triphosphate(4-) + H2O => 2,5-Diamino-6-(5-triphosphoryl-3,4-trihydroxy-2-oxopentyl)- amino-4-oxopyrimidine  (cytoplasm)
   Genes: folE [HMPREF9018_RS09885]
   MetaNetX MNXR74304

Genes: HMPREF9018_RS04630, HMPREF9018_RS01160, HMPREF9018_RS01155, HMPREF9018_RS04360, HMPREF9018_RS09250, HMPREF9018_RS05730, HMPREF9018_RS07925, folB, folP, HMPREF9018_RS08035, ftcD, folK, HMPREF9018_RS00425, folD, folE